Cardiolipin Biosynthesis CL(11:0/i-16:0/a-21:0/i-22:0) (SMP0262691)

Organism: Mus musculus
Category: Metabolite Pathway / Metabolic

Description:
Cardiolipin (CL) is an important component of the inner mitochondrial membrane where it constitutes about 20% of the total lipid composition. It is essential for the optimal function of numerous enzymes that are involved in mitochondrial energy metabolism (Wikipedia). Cardiolipin biosynthesis occurs mainly in the mitochondria, but there also exists an alternative synthesis route for CDP-diacylglycerol that takes place in the endoplasmic reticulum. This second route may supplement this pathway. All membrane-localized enzymes are coloured dark green in the image. First, dihydroxyacetone phosphate (or glycerone phosphate) from glycolysis is used by the cytosolic enzyme glycerol-3-phosphate dehydrogenase [NAD(+)] to synthesize sn-glycerol 3-phosphate. Second, the mitochondrial outer membrane enzyme glycerol-3-phosphate acyltransferase esterifies an acyl-group to the sn-1 position of sn-glycerol 3-phosphate to form 1-acyl-sn-glycerol 3-phosphate (lysophosphatidic acid or LPA). Third, the enzyme 1-acyl-sn-glycerol-3-phosphate acyltransferase converts LPA into phosphatidic acid (PA or 1,2-diacyl-sn-glycerol 3-phosphate) by esterifying an acyl-group to the sn-2 position of the glycerol backbone. PA is then transferred to the inner mitochondrial membrane to continue cardiolipin synthesis. Fourth, magnesium-dependent phosphatidate cytidylyltransferase catalyzes the conversion of PA into CDP-diacylglycerol. Fifth, CDP-diacylglycerol--glycerol-3-phosphate 3-phosphatidyltransferase synthesizes phosphatidylglycerophosphate (PGP). Sixth, phosphatidylglycerophosphatase and protein-tyrosine phosphatase dephosphorylates PGP to form phosphatidylglycerol (PG). Last, cardiolipin synthase catalyzes the synthesis of cardiolipin by transferring a phosphatidyl group from a second CDP-diacylglycerol to PG. It requires a divalent metal cation cofactor.

References:
PMID 3027100, PMID 3755721, PMID 3015943, PMID 1721057, PMID 16682971, PMID 16141072